One subsystem of Rhodosporidium toruloides-GEM_v1.3.0 (SysBioChalmers/MESBcourse), a genome-scale metabolic model of Rhodotorula toruloides NP11: 46 reactions and 20 genes.
The model file names no subsystems; reactions are grouped by the subsystem or pathway that their identifiers have in BiGG, VMH, KEGG or MetaCyc, so a group may be only a fragment of its pathway.

1. acetyl-CoA C-acetyltransferase, EC 2.3.1.9
   2 acetyl-CoA => acetoacetyl-CoA + CoA  (cytoplasm)
   Genes: RHTO_02048
   Rhea 21036; KEGG R00238; MetaNetX MNXR95194
   Note: Included by getModelFromHomology

2. acetyl-CoA C-acetyltransferase, EC 2.3.1.9
   2 acetyl-CoA => acetoacetyl-CoA + CoA  (mitochondrion)
   Genes: RHTO_02048
   Rhea 21036; KEGG R00238; MetaNetX MNXR95194
   Note: Included by getModelFromHomology

3. aldehyde dehydrogenase (acetylaldehyde, NAD), EC 1.2.1.5
   acetaldehyde + H2O + NAD => acetate + 2 H+ + NADH  (mitochondrion)
   Genes: RHTO_02062
   Rhea 25294; KEGG R00710; MetaNetX MNXR95749
   Note: Included by getModelFromHomology

4. aldehyde dehydrogenase (acetylaldehyde, NAD), EC 1.2.1.5
   acetaldehyde + H2O + NAD => acetate + 2 H+ + NADH  (mitochondrion)
   Genes: RHTO_04310
   Rhea 25294; KEGG R00710; MetaNetX MNXR95749
   Note: Included by getModelFromHomology

5. aldehyde dehydrogenase (acetylaldehyde, NAD), EC 1.2.1.5
   acetaldehyde + H2O + NAD => acetate + 2 H+ + NADH  (mitochondrion)
   Genes: RHTO_04425
   Rhea 25294; KEGG R00710; MetaNetX MNXR95749
   Note: Included by getModelFromHomology

6. aldehyde dehydrogenase (acetylaldehyde, NAD), EC 1.2.1.5
   acetaldehyde + H2O + NAD => acetate + 2 H+ + NADH  (mitochondrion)
   Genes: RHTO_05838
   Rhea 25294; KEGG R00710; MetaNetX MNXR95749
   Note: Included by getModelFromHomology

7. aldehyde dehydrogenase (acetylaldehyde, NADP), EC 1.2.1.5
   acetaldehyde + H2O + NADP(+) => acetate + 2 H+ + NADPH  (mitochondrion)
   Genes: RHTO_02062
   Rhea 25298; KEGG R00711; MetaNetX MNXR95750
   Note: Included by getModelFromHomology

8. aldehyde dehydrogenase (acetylaldehyde, NADP), EC 1.2.1.5
   acetaldehyde + H2O + NADP(+) => acetate + 2 H+ + NADPH  (mitochondrion)
   Genes: RHTO_04310
   Rhea 25298; KEGG R00711; MetaNetX MNXR95750
   Note: Included by getModelFromHomology

9. aldehyde dehydrogenase (acetylaldehyde, NADP), EC 1.2.1.5
   acetaldehyde + H2O + NADP(+) => acetate + 2 H+ + NADPH  (mitochondrion)
   Genes: RHTO_04425
   Rhea 25298; KEGG R00711; MetaNetX MNXR95750
   Note: Included by getModelFromHomology

10. aldehyde dehydrogenase (acetylaldehyde, NADP), EC 1.2.1.5
   acetaldehyde + H2O + NADP(+) => acetate + 2 H+ + NADPH  (mitochondrion)
   Genes: RHTO_05838
   Rhea 25298; KEGG R00711; MetaNetX MNXR95750
   Note: Included by getModelFromHomology

11. aldehyde dehydrogenase (indole-3-acetaldehyde, NAD), EC 1.2.1.5
   H2O + indol-3-ylacetaldehyde + NAD => 2 H+ + indole-3-acetate + NADH  (mitochondrion)
   Genes: RHTO_02062
   Rhea 30867; KEGG R02678; MetaNetX MNXR95744
   Note: Included by getModelFromHomology

12. aldehyde dehydrogenase (indole-3-acetaldehyde, NAD), EC 1.2.1.5
   H2O + indol-3-ylacetaldehyde + NAD => 2 H+ + indole-3-acetate + NADH  (mitochondrion)
   Genes: RHTO_04310
   Rhea 30867; KEGG R02678; MetaNetX MNXR95744
   Note: Included by getModelFromHomology

13. aldehyde dehydrogenase (indole-3-acetaldehyde, NAD), EC 1.2.1.5
   H2O + indol-3-ylacetaldehyde + NAD => 2 H+ + indole-3-acetate + NADH  (mitochondrion)
   Genes: RHTO_04425
   Rhea 30867; KEGG R02678; MetaNetX MNXR95744
   Note: Included by getModelFromHomology

14. aldehyde dehydrogenase (indole-3-acetaldehyde, NAD), EC 1.2.1.5
   H2O + indol-3-ylacetaldehyde + NAD => 2 H+ + indole-3-acetate + NADH  (mitochondrion)
   Genes: RHTO_05838
   Rhea 30867; KEGG R02678; MetaNetX MNXR95744
   Note: Included by getModelFromHomology

15. aldehyde dehydrogenase (indole-3-acetaldehyde, NADP), EC 1.2.1.5
   H2O + indol-3-ylacetaldehyde + NADP(+) => 2 H+ + indole-3-acetate + NADPH  (mitochondrion)
   Genes: RHTO_02062
   MetaNetX MNXR95746
   Note: Included by getModelFromHomology

16. aldehyde dehydrogenase (indole-3-acetaldehyde, NADP), EC 1.2.1.5
   H2O + indol-3-ylacetaldehyde + NADP(+) => 2 H+ + indole-3-acetate + NADPH  (mitochondrion)
   Genes: RHTO_04310
   MetaNetX MNXR95746
   Note: Included by getModelFromHomology

17. aldehyde dehydrogenase (indole-3-acetaldehyde, NADP), EC 1.2.1.5
   H2O + indol-3-ylacetaldehyde + NADP(+) => 2 H+ + indole-3-acetate + NADPH  (mitochondrion)
   Genes: RHTO_04425
   MetaNetX MNXR95746
   Note: Included by getModelFromHomology

18. aldehyde dehydrogenase (indole-3-acetaldehyde, NADP), EC 1.2.1.5
   H2O + indol-3-ylacetaldehyde + NADP(+) => 2 H+ + indole-3-acetate + NADPH  (mitochondrion)
   Genes: RHTO_05838
   MetaNetX MNXR95746
   Note: Included by getModelFromHomology

19. Aminobutyraldehyde dehydrogenase, EC 1.2.1.5
   4-aminobutanal + H2O + NAD => gamma-aminobutyrate + 2 H+ + NADH  (mitochondrion)
   Genes: RHTO_02062
   Rhea 19105; KEGG R02549; MetaNetX MNXR95191
   Note: Included by getModelFromHomology

20. Aminobutyraldehyde dehydrogenase, EC 1.2.1.5
   4-aminobutanal + H2O + NAD => gamma-aminobutyrate + 2 H+ + NADH  (mitochondrion)
   Genes: RHTO_04310
   Rhea 19105; KEGG R02549; MetaNetX MNXR95191
   Note: Included by getModelFromHomology

21. Aminobutyraldehyde dehydrogenase, EC 1.2.1.5
   4-aminobutanal + H2O + NAD => gamma-aminobutyrate + 2 H+ + NADH  (mitochondrion)
   Genes: RHTO_04425
   Rhea 19105; KEGG R02549; MetaNetX MNXR95191
   Note: Included by getModelFromHomology

22. Aminobutyraldehyde dehydrogenase, EC 1.2.1.5
   4-aminobutanal + H2O + NAD => gamma-aminobutyrate + 2 H+ + NADH  (mitochondrion)
   Genes: RHTO_05838
   Rhea 19105; KEGG R02549; MetaNetX MNXR95191
   Note: Included by getModelFromHomology

23. saccharopine dehydrogenase (NADP, L-glutamate forming), EC 1.5.1.10
   H+ + L-allysine + L-glutamate + NADPH => H2O + L-saccharopine + NADP(+)  (cytoplasm)
   Genes: RHTO_04540
   Rhea 10020; KEGG R02315; MetaNetX MNXR104236
   Note: Included by getModelFromHomology

24. saccharopine dehydrogenase (NAD, L-lysine forming), EC 1.5.1.7
   H2O + L-saccharopine + NAD => 2-oxoglutarate + H+ + L-lysine + NADH  (cytoplasm)
   Genes: RHTO_03579
   Rhea 12440; KEGG R00715; MetaNetX MNXR104237
   Note: Included by getModelFromHomology

25. aldehyde dehydrogenase (acetaldehyde, NADP), EC 1.2.1.4
   acetaldehyde + H2O + NADP(+) => acetate + 2 H+ + NADPH  (cytoplasm)
   Genes: RHTO_04310
   Rhea 25298; KEGG R00711; MetaNetX MNXR95750
   Note: Included by getModelFromHomology

26. aldehyde dehydrogenase (acetaldehyde, NADP), EC 1.2.1.4
   acetaldehyde + H2O + NADP(+) => acetate + 2 H+ + NADPH  (cytoplasm)
   Genes: RHTO_04425
   Rhea 25298; KEGG R00711; MetaNetX MNXR95750
   Note: Included by getModelFromHomology

27. aldehyde dehydrogenase (acetaldehyde, NADP), EC 1.2.1.4
   acetaldehyde + H2O + NADP(+) => acetate + 2 H+ + NADPH  (cytoplasm)
   Genes: RHTO_05838
   Rhea 25298; KEGG R00711; MetaNetX MNXR95750
   Note: Included by getModelFromHomology

28. aldehyde dehydrogenase (indole-3-acetaldehyde, NADP), EC 1.2.1.4
   H2O + indol-3-ylacetaldehyde + NADP(+) => 2 H+ + indole-3-acetate + NADPH  (cytoplasm)
   Genes: RHTO_04310
   MetaNetX MNXR95746
   Note: Included by getModelFromHomology

29. aldehyde dehydrogenase (indole-3-acetaldehyde, NADP), EC 1.2.1.4
   H2O + indol-3-ylacetaldehyde + NADP(+) => 2 H+ + indole-3-acetate + NADPH  (cytoplasm)
   Genes: RHTO_04425
   MetaNetX MNXR95746
   Note: Included by getModelFromHomology

30. aldehyde dehydrogenase (indole-3-acetaldehyde, NADP), EC 1.2.1.4
   H2O + indol-3-ylacetaldehyde + NADP(+) => 2 H+ + indole-3-acetate + NADPH  (cytoplasm)
   Genes: RHTO_05838
   MetaNetX MNXR95746
   Note: Included by getModelFromHomology

31. succinate-semialdehyde dehydrogenase (NADP), EC 1.2.1.16
   H2O + NADP(+) + succinic semialdehyde => 2 H+ + NADPH + succinate  (cytoplasm)
   Genes: RHTO_02062
   Rhea 13213; KEGG R00714; MetaNetX MNXR104541
   Note: Included by getModelFromHomology

32. 2-oxoadipate dehydrogenase, EC 1.3.8.6
   2-oxoadipic acid + CoA + NAD => glutaryl-CoA + CO2 + NADH  (mitochondrion)
   Genes: RHTO_06079
   Evidence: PMID 1099, 051946
   Rhea 30795; KEGG R01933; MetaNetX MNXR94818
   Note: Included by getModelFromHomology

33. glycine-cleavage complex (lipoamide), EC 1.2.4.2, 1.4.4.2, 1.8.1.4, 2.1.2.10, 2.3.1.61
   dihydrolipoamide + NAD => H+ + lipoamide + NADH  (mitochondrion)
   Genes: RHTO_02312 and RHTO_07893 and RHTO_04225
   Rhea 33059; KEGG R01698; MetaNetX MNXR100066
   Note: Included by getModelFromHomology

34. oxoglutarate dehydrogenase (lipoamide), EC 1.2.4.2, 1.8.1.4, 2.3.1.61
   2-oxoglutarate + H+ + lipoamide => CO2 + S(8)-succinyldihydrolipoamide  (mitochondrion)
   Genes: RHTO_02312 and RHTO_07893 and RHTO_07860
   MetaNetX MNXR95657
   Note: Included by getModelFromHomology

35. oxoglutarate dehydrogenase (dihydrolipoamide S-succinyltransferase), EC 1.2.4.2, 1.8.1.4, 2.3.1.61
   CoA + S(8)-succinyldihydrolipoamide => dihydrolipoamide + succinyl-CoA  (mitochondrion)
   Genes: RHTO_02312 and RHTO_07893 and RHTO_07860
   MetaNetX MNXR95656
   Note: Included by getModelFromHomology

36. glycine-cleavage complex (lipoamide), EC 1.2.4.2, 1.4.4.2, 1.8.1.4, 2.1.2.10, 2.3.1.61
   dihydrolipoamide + NAD => H+ + lipoamide + NADH  (mitochondrion)
   Genes: RHTO_02312 and RHTO_07893 and RHTO_07860
   Rhea 33059; KEGG R01698; MetaNetX MNXR100066
   Note: Included by getModelFromHomology

37. glycine-cleavage complex (lipoamide), EC 1.2.4.2, 1.4.4.2, 1.8.1.4, 2.1.2.10, 2.3.1.61
   dihydrolipoamide + NAD => H+ + lipoamide + NADH  (mitochondrion)
   Genes: RHTO_02808 and RHTO_01709 and RHTO_07893 and RHTO_06925
   Rhea 33059; KEGG R01698; MetaNetX MNXR100066
   Note: Included by getModelFromHomology

38. glycine-cleavage complex (lipoamide), EC 1.2.4.2, 1.4.4.2, 1.8.1.4, 2.1.2.10, 2.3.1.61
   dihydrolipoamide + NAD => H+ + lipoamide + NADH  (mitochondrion)
   Genes: RHTO_07860
   Rhea 33059; KEGG R01698; MetaNetX MNXR100066
   Note: Included by getModelFromHomology

39. 4-Trimethylammoniobutanal:NAD+ 1-oxidoreductase; 4-Trimethylammoniobutanal:NAD+ oxidoreductase, EC 1.2.1.3
   H2O + NAD + 4-Trimethylammoniobutanal => H+ + NADH + 4-Trimethylammoniobutanoate  (cytoplasm)
   Genes: RHTO0S_21e01882g
   Rhea 17985; KEGG R03283; MetaNetX MNXR108074
   Note: Included by getModelFromHomology

40. 4-Trimethylammoniobutanal:NAD+ 1-oxidoreductase; 4-Trimethylammoniobutanal:NAD+ oxidoreductase (reversible), EC 1.2.1.3
   H+ + NADH + 4-Trimethylammoniobutanoate => H2O + NAD + 4-Trimethylammoniobutanal  (cytoplasm)
   Genes: RHTO0S_21e01882g
   Rhea 17985; KEGG R03283; MetaNetX MNXR108074
   Note: Included by getModelFromHomology

41. crotonyl-CoA hydratase, EC 4.2.1.17
   crotonoyl-CoA + H2O => (S)-3-hydroxybutanoyl-CoA  (mitochondrion)
   Genes: RHTO_01191
   Evidence: PMID 1099, 051946
   Rhea 26558; KEGG R03026; MetaNetX MNXR97883
   Note: Included by getModelFromHomology

42. crotonyl-CoA hydratase (reversible), EC 4.2.1.17
   (S)-3-hydroxybutanoyl-CoA => crotonoyl-CoA + H2O  (mitochondrion)
   Genes: RHTO_01191
   Evidence: PMID 1099, 051946
   Rhea 26558; KEGG R03026; MetaNetX MNXR97883
   Note: Included by getModelFromHomology

43. crotonyl-CoA hydratase, EC 4.2.1.17
   crotonoyl-CoA + H2O => (S)-3-hydroxybutanoyl-CoA  (mitochondrion)
   Genes: RHTO_05407
   Evidence: PMID 1099, 051946
   Rhea 26558; KEGG R03026; MetaNetX MNXR97883
   Note: Included by getModelFromHomology

44. crotonyl-CoA hydratase (reversible), EC 4.2.1.17
   (S)-3-hydroxybutanoyl-CoA => crotonoyl-CoA + H2O  (mitochondrion)
   Genes: RHTO_05407
   Evidence: PMID 1099, 051946
   Rhea 26558; KEGG R03026; MetaNetX MNXR97883
   Note: Included by getModelFromHomology

45. (S)-3-Hydroxybutanoyl-CoA oxidoreductase, EC 1.1.1.35
   (S)-3-hydroxybutanoyl-CoA + NAD => acetoacetyl-CoA + H+ + NADH  (mitochondrion)
   Genes: RHTO_02800
   Evidence: PMID 1099, 051946
   Rhea 30799; KEGG R01975; MetaNetX MNXR100541
   Note: Included by getModelFromHomology

46. (S)-3-Hydroxybutanoyl-CoA oxidoreductase, EC 1.1.1.35
   (S)-3-hydroxybutanoyl-CoA + NAD => acetoacetyl-CoA + H+ + NADH  (mitochondrion)
   Genes: RHTO_05520
   Evidence: PMID 1099, 051946
   Rhea 30799; KEGG R01975; MetaNetX MNXR100541
   Note: Included by getModelFromHomology

Genes: RHTO_02048, RHTO_04310, RHTO_04425, RHTO_05838, RHTO_02062, RHTO_02312, RHTO_07893, RHTO_04225, RHTO_07860, RHTO_02808, RHTO_01709, RHTO_06925, RHTO_03579, RHTO_04540, RHTO0S_21e01882g, RHTO_06079, RHTO_01191, RHTO_05407, RHTO_02800, RHTO_05520

Subsystem: Lysine degradation